Glycerophospholipid metabolism in Corynebacterium glutamicum ATCC 13032
Subsystem of iCW773_gpr_uniprot (tibbdc/ecCGL1), a genome-scale metabolic model of Corynebacterium glutamicum ATCC 13032. It holds 41 reactions and 14 genes.
The model file names no subsystems; reactions are grouped by the subsystem or pathway that their identifiers have in BiGG, VMH, KEGG or MetaCyc, so a group may be only a fragment of its pathway.

1. acyl-(acyl carrier protein):phosphate acyltransferase (C12:0) (ACPPAT120)
   Dodecanoyl-ACP (n-C12:0ACP) + H+ + Phosphate → acyl carrier protein + Dodecanoly-phosphate (n-C12:0)  (cytosol)
   Genes: CGL_RS11160

2. acyl-(acyl carrier protein):phosphate acyltransferase (C14:0) (ACPPAT140)
   H+ + Myristoyl-ACP (n-C14:0ACP) + Phosphate → acyl carrier protein + Tetradecanoyl-phosphate (n-C14:0)  (cytosol)
   Genes: CGL_RS11160

3. acylphosphatase (C14:0) (APH140), EC 3.6.1.7
   H2O + Tetradecanoyl-phosphate (n-C14:0) → 2 H+ + Phosphate + tetradecanoate (n-C14:0)  (cytosol)
   Genes: CGL_RS10260

4. acyl-(acyl carrier protein):phosphate acyltransferase (C14:1) (ACPPAT141)
   H+ + Phosphate + cis-tetradec-7-enoyl-[acyl-carrier protein] (n-C14:1) → acyl carrier protein + Tetradecanoyl-phosphate (n-C14:1)  (cytosol)
   Genes: CGL_RS11160

5. acyl-(acyl carrier protein):phosphate acyltransferase (C16:0) (ACPPAT160)
   H+ + Palmitoyl-ACP (n-C16:0ACP) + Phosphate → acyl carrier protein + Hexadecanoyl-phosphate (n-C16:0)  (cytosol)
   Genes: CGL_RS11160

6. acyl-(acyl carrier protein):phosphate acyltransferase (C16:1) (ACPPAT161)
   H+ + cis-hexadec-9-enoyl-[acyl-carrier protein] (n-C16:1) + Phosphate → acyl carrier protein + Hexadecanoyl-phosphate (n-C16:1)  (cytosol)
   Genes: CGL_RS11160

7. acyl-(acyl carrier protein):phosphate acyltransferase (C18:0) (ACPPAT180)
   H+ + Octadecanoyl-ACP (n-C18:0ACP) + Phosphate → acyl carrier protein + Octadecanoyl-phosphate (n-C18:0)  (cytosol)
   Genes: CGL_RS11160

8. acyl-(acyl carrier protein):phosphate acyltransferase (C18:1) (ACPPAT181)
   H+ + cis-octadec-11-enoyl-[acyl-carrier protein] (n-C18:1) + Phosphate → acyl carrier protein + Octadecanoyl-phosphate (n-C18:1)  (cytosol)
   Genes: CGL_RS11160

9. Glycerophosphodiester phosphodiesterase (Glycerophosphoethanolamine)1 (GPDDA2), EC 3.1.4.46
   sn-Glycero-3-phosphoethanolamine + H2O → Ethanolamine + Glycerol 3-phosphate + H+  (cytosol)
   Genes: Cgl1387 and Cgl2907

10. glycerol-3-phosphate acyltransferase (C12:0) (G3PAT120), EC 2.3.1.15
   Dodecanoyl-ACP (n-C12:0ACP) + Glycerol 3-phosphate → 1-dodecanoyl-sn-glycerol 3-phosphate + acyl carrier protein  (cytosol)
   Genes: CGL_RS06955 or Cgl2254 or cg3050 or tmaT or CGL_RS14400

11. 1-tetradecanoyl-sn-glycerol 3-phosphate O-acyltransferase (n-C12:0) (AGPAT120), EC 2.3.1.51
   1-dodecanoyl-sn-glycerol 3-phosphate + Dodecanoyl-ACP (n-C12:0ACP) → acyl carrier protein + 1,2-didodecanoyl-sn-glycerol 3-phosphate  (cytosol)
   Genes: CGL_RS10845

12. CDP-diacylglycerol synthetase (n-C12:0) (DASYN120), EC 2.7.7.41
   CTP + H+ + 1,2-didodecanoyl-sn-glycerol 3-phosphate → CDP-1,2-didodecanoylglycerol + Diphosphate  (cytosol)
   Genes: Cgl2022

13. Phosphatidylglycerol synthase (n-C12:0) (PGSA120), EC 2.7.8.5
   CDP-1,2-didodecanoylglycerol + Glycerol 3-phosphate → CMP + H+ + Phosphatidylglycerophosphate (didodecanoyl, n-C12:0)  (cytosol)
   Genes: pgsA and pgsA

14. glycerol-3-phosphate acyltransferase (C14:0) (G3PAT140), EC 2.3.1.15
   Glycerol 3-phosphate + Myristoyl-ACP (n-C14:0ACP) → 1-tetradecanoyl-sn-glycerol 3-phosphate + acyl carrier protein  (cytosol)
   Genes: CGL_RS06955 or Cgl2254 or cg3050 or tmaT or CGL_RS14400

15. 1-tetradecanoyl-sn-glycerol 3-phosphate O-acyltransferase (n-C14:0) (AGPAT140), EC 2.3.1.51
   1-tetradecanoyl-sn-glycerol 3-phosphate + Myristoyl-ACP (n-C14:0ACP) → acyl carrier protein + 1,2-ditetradecanoyl-sn-glycerol 3-phosphate  (cytosol)
   Genes: CGL_RS10845

16. CDP-diacylglycerol synthetase (n-C14:0) (DASYN140), EC 2.7.7.41
   CTP + H+ + 1,2-ditetradecanoyl-sn-glycerol 3-phosphate → CDP-1,2-ditetradecanoylglycerol + Diphosphate  (cytosol)
   Genes: Cgl2022

17. Phosphatidylglycerol synthase (n-C14:0) (PGSA140), EC 2.7.8.5
   CDP-1,2-ditetradecanoylglycerol + Glycerol 3-phosphate → CMP + H+ + Phosphatidylglycerophosphate (ditetradecanoyl, n-C14:0)  (cytosol)
   Genes: pgsA and pgsA

18. glycerol-3-phosphate acyltransferase (C14:1) (G3PAT141), EC 2.3.1.15
   Glycerol 3-phosphate + cis-tetradec-7-enoyl-[acyl-carrier protein] (n-C14:1) → 1-tetradec-7-enoyl-sn-glycerol 3-phosphate + acyl carrier protein  (cytosol)
   Genes: CGL_RS06955 or Cgl2254 or cg3050 or tmaT or CGL_RS14400

19. 1-tetradec-7-enoyl-sn-glycerol 3-phosphate O-acyltransferase (n-C14:1) (AGPAT141), EC 2.3.1.51
   1-tetradec-7-enoyl-sn-glycerol 3-phosphate + cis-tetradec-7-enoyl-[acyl-carrier protein] (n-C14:1) → acyl carrier protein + 1,2-ditetradec-7-enoyl-sn-glycerol 3-phosphate  (cytosol)
   Genes: CGL_RS10845

20. CDP-diacylglycerol synthetase (n-C14:1) (DASYN141), EC 2.7.7.41
   CTP + H+ + 1,2-ditetradec-7-enoyl-sn-glycerol 3-phosphate → CDP-1,2-ditetradec-7-enoylglycerol + Diphosphate  (cytosol)
   Genes: Cgl2022

21. Phosphatidylglycerol synthase (n-C14:1) (PGSA141), EC 2.7.8.5
   CDP-1,2-ditetradec-7-enoylglycerol + Glycerol 3-phosphate → CMP + H+ + Phosphatidylglycerophosphate (ditetradec-7-enoyl, n-C14:1)  (cytosol)
   Genes: pgsA and pgsA

22. glycerol-3-phosphate acyltransferase (C16:0) (G3PAT160), EC 2.3.1.15
   Glycerol 3-phosphate + Palmitoyl-ACP (n-C16:0ACP) → 1-hexadecanoyl-sn-glycerol 3-phosphate + acyl carrier protein  (cytosol)
   Genes: CGL_RS06955 or Cgl2254 or cg3050 or tmaT or CGL_RS14400

23. 1-hexadecanoyl-sn-glycerol 3-phosphate O-acyltransferase (n-C16:0) (AGPAT160), EC 2.3.1.51
   1-hexadecanoyl-sn-glycerol 3-phosphate + Palmitoyl-ACP (n-C16:0ACP) → acyl carrier protein + 1,2-dihexadecanoyl-sn-glycerol 3-phosphate  (cytosol)
   Genes: CGL_RS10845

24. CDP-diacylglycerol synthetase (n-C16:0) (DASYN160), EC 2.7.7.41
   CTP + H+ + 1,2-dihexadecanoyl-sn-glycerol 3-phosphate → CDP-1,2-dihexadecanoylglycerol + Diphosphate  (cytosol)
   Genes: Cgl2022

25. Phosphatidylglycerol synthase (n-C16:0) (PGSA160), EC 2.7.8.5
   CDP-1,2-dihexadecanoylglycerol + Glycerol 3-phosphate → CMP + H+ + Phosphatidylglycerophosphate (dihexadecanoyl, n-C16:0)  (cytosol)
   Genes: pgsA and pgsA

26. glycerol-3-phosphate acyltransferase (C16:1) (G3PAT161), EC 2.3.1.15
   Glycerol 3-phosphate + cis-hexadec-9-enoyl-[acyl-carrier protein] (n-C16:1) → 1-hexadec-9-enoyl-sn-glycerol 3-phosphate + acyl carrier protein  (cytosol)
   Genes: CGL_RS06955 or Cgl2254 or cg3050 or tmaT or CGL_RS14400

27. 1-hexadec-7-enoyl-sn-glycerol 3-phosphate O-acyltransferase (n-C16:1) (AGPAT161), EC 2.3.1.51
   1-hexadec-9-enoyl-sn-glycerol 3-phosphate + cis-hexadec-9-enoyl-[acyl-carrier protein] (n-C16:1) → acyl carrier protein + 1,2-dihexadec-9-enoyl-sn-glycerol 3-phosphate  (cytosol)
   Genes: CGL_RS10845

28. CDP-diacylglycerol synthetase (n-C16:1) (DASYN161), EC 2.7.7.41
   CTP + H+ + 1,2-dihexadec-9-enoyl-sn-glycerol 3-phosphate → CDP-1,2-dihexadec-9-enoylglycerol + Diphosphate  (cytosol)
   Genes: Cgl2022

29. Phosphatidylglycerol synthase (n-C16:1) (PGSA161), EC 2.7.8.5
   CDP-1,2-dihexadec-9-enoylglycerol + Glycerol 3-phosphate → CMP + H+ + Phosphatidylglycerophosphate (dihexadec-9-enoyl, n-C16:1)  (cytosol)
   Genes: pgsA and pgsA

30. glycerol-3-phosphate acyltransferase (C18:0) (G3PAT180), EC 2.3.1.15
   Glycerol 3-phosphate + Octadecanoyl-ACP (n-C18:0ACP) → 1-octadecanoyl-sn-glycerol 3-phosphate + acyl carrier protein  (cytosol)
   Genes: CGL_RS06955 or Cgl2254 or cg3050 or tmaT or CGL_RS14400

31. 1-octadecanoyl-sn-glycerol 3-phosphate O-acyltransferase (n-C18:0) (AGPAT180), EC 2.3.1.51
   1-octadecanoyl-sn-glycerol 3-phosphate + Octadecanoyl-ACP (n-C18:0ACP) → acyl carrier protein + 1,2-dioctadecanoyl-sn-glycerol 3-phosphate  (cytosol)
   Genes: CGL_RS10845

32. CDP-diacylglycerol synthetase (n-C18:0) (DASYN180), EC 2.7.7.41
   CTP + H+ + 1,2-dioctadecanoyl-sn-glycerol 3-phosphate → CDP-1,2-dioctadecanoylglycerol + Diphosphate  (cytosol)
   Genes: Cgl2022

33. Phosphatidylglycerol synthase (n-C18:0) (PGSA180), EC 2.7.8.5
   CDP-1,2-dioctadecanoylglycerol + Glycerol 3-phosphate → CMP + H+ + Phosphatidylglycerophosphate (dioctadecanoyl, n-C18:0)  (cytosol)
   Genes: pgsA and pgsA

34. Lysophospholipase L1 (2-acylglycerophosphotidate, n-C18:0) (LPLIPAL1A180pp), EC 3.1.1.5
   1-octadecanoyl-sn-glycerol 3-phosphate + H2O → Glycerol 3-phosphate + H+ + octadecanoate (n-C18:0)  (cytosol)
   Genes: CGL_RS00450 or CGL_RS00455

35. glycerol-3-phosphate acyltransferase (C18:1) (G3PAT181), EC 2.3.1.15
   Glycerol 3-phosphate + cis-octadec-11-enoyl-[acyl-carrier protein] (n-C18:1) → 1-octadec-11-enoyl-sn-glycerol 3-phosphate + acyl carrier protein  (cytosol)
   Genes: CGL_RS06955 or Cgl2254 or cg3050 or tmaT or CGL_RS14400

36. 1-octadec-7-enoyl-sn-glycerol 3-phosphate O-acyltransferase (n-C18:1) (AGPAT181), EC 2.3.1.51
   1-octadec-11-enoyl-sn-glycerol 3-phosphate + cis-octadec-11-enoyl-[acyl-carrier protein] (n-C18:1) → acyl carrier protein + 1,2-dioctadec-11-enoyl-sn-glycerol 3-phosphate  (cytosol)
   Genes: CGL_RS10845

37. CDP-diacylglycerol synthetase (n-C18:1) (DASYN181), EC 2.7.7.41
   CTP + H+ + 1,2-dioctadec-11-enoyl-sn-glycerol 3-phosphate → CDP-1,2-dioctadec-11-enoylglycerol + Diphosphate  (cytosol)
   Genes: Cgl2022

38. Phosphatidylglycerol synthase (n-C18:1) (PGSA181), EC 2.7.8.5
   CDP-1,2-dioctadec-11-enoylglycerol + Glycerol 3-phosphate → CMP + H+ + Phosphatidylglycerophosphate (dioctadec-11-enoyl, n-C18:1)  (cytosol)
   Genes: pgsA and pgsA

39. Glycerophosphodiester phosphodiesterase (Glycerophosphoserine)1 (GPDDA3), EC 3.1.4.46
   Glycerophosphoserine + H2O → Glycerol 3-phosphate + H+ + L-Serine  (cytosol)
   Genes: Cgl1387 and Cgl2907

40. Glycerophosphodiester phosphodiesterase (Glycerophosphoglycerol) (GPDDA4), EC 3.1.4.46
   Glycerophosphoglycerol + H2O → Glycerol 3-phosphate + Glycerol + H+  (cytosol)
   Genes: Cgl1387 and Cgl2907

41. Glycerophosphodiester phosphodiesterase (Glycerophosphoinositol) (GPDDA5), EC 3.1.4.46
   sn-Glycero-3-phospho-1-inositol + H2O → Glycerol 3-phosphate + H+ + myo-Inositol  (cytosol)
   Genes: Cgl1387 and Cgl2907

Genes: CGL_RS11160, CGL_RS10845, CGL_RS10260, Cgl2022, CGL_RS06955, Cgl2254, cg3050, tmaT, CGL_RS14400, Cgl1387, Cgl2907, CGL_RS00450, CGL_RS00455, pgsA